Two-component system - Actinoplanes sp. SE50/110
KEGG pathway ase02020
Organism: Actinoplanes sp. SE50/110 (Prokaryotes > Bacteria > Actinomycetota > Actinoplanes)
Genes are placed on KEGG's reference pathway by orthology. The organism may not use every step.
Class: Environmental Information Processing > Signal transduction

Two-component signal transduction systems enable bacteria to sense, respond, and adapt to changes in their environment or in their intracellular state. Each two-component system consists of a sensor protein-histidine kinase (HK) and a response regulator (RR). In the prototypical two-component pathway, the sensor HK phosphorylates its own conserved His residue in response to a signal(s) in the environment. Subsequently, the phosphoryl group of HK is transferred onto a specific Asp residue on the RR. The activated RR can then effect changes in cellular physiology, often by regulating gene expression. Two-component pathways thus often enable cells to sense and respond to stimuli by inducing changes in transcription.

[Interactions and regulation (reference wiring, genes placed by orthology)]
Orthophosphate is linked to phoR/phy1/ACPL_2995 [phoR] (relation type not given).
Orthophosphate is linked to phoR (relation type not given).
phoR activates ACPL_2245 [regX3]/ACPL_7878 [regX3] by phosphorylation.
ACPL_2245 [regX3]/ACPL_7878 [regX3] induces expression of phoA, pstS and phoR.
ACPL_3339 [desK]/ACPL_3817 [desK]/ACPL_4298 [desK] activates ACPL_3818 [desR] group (ACPL_3818 [desR], ACPL_4117 [desR], ACPL_4299 [desR], ACPL_5661 [desR]) by phosphorylation.
ACPL_5192 [mprB] activates mprA by phosphorylation.
mprA induces expression of pepD/ACPL_2903 [pepD]/ACPL_7841 [pepD].
CO is linked to ACPL_4155 [devS] (relation type not given).
ACPL_4155 [devS] activates ACPL_4156 [devR] by phosphorylation.
Nitric oxide is linked to ACPL_4155 [devS] (relation type not given).
mtrB activates ACPL_1066 [mtrA]/ACPL_3425 [mtrA]/ACPL_6800 [mtrA] by phosphorylation.
ACPL_1066 [mtrA]/ACPL_3425 [mtrA]/ACPL_6800 [mtrA] induces expression of dnaA.
glnD activates glnB.
The complex of cheA/ACPL_5140 [cheA]/ACPL_7936 [cheA] + mcpA group (mcpA, tas, tse, mcp, htr8, mcpB, mcp2, ACPL_1451 [mcp], ACPL_1996 [mcp], ACPL_2194 [mcp], ACPL_2446 [mcp], ACPL_2489 [mcp], ACPL_2497 [mcp], ACPL_2784 [mcp], ACPL_3036 [mcp], ACPL_3087 [mcp], ACPL_3647 [mcp], ACPL_3709 [mcp], ACPL_4176 [mcp], ACPL_4219 [mcp], ACPL_4489 [mcp], ACPL_4842 [mcp], ACPL_4894 [mcp], ACPL_5411 [mcp], ACPL_5488 [mcp], ACPL_5836 [mcp], ACPL_5908 [mcp], ACPL_628 [mcp]) + cheW group (cheW, ACPL_1485 [cheW], ACPL_2203 [cheW], ACPL_5136 [cheW], ACPL_5138 [cheW], ACPL_7935 [cheW]) activates cheY group (cheY, ACPL_7130 [cheY], ACPL_7929 [cheY], ACPL_7931 [cheY]) and cheB group (cheB, cheR, ACPL_5141 [cheB], ACPL_7133 [cheB], ACPL_7933 [cheB]) by phosphorylation.
cheB group inhibits mcpA group by demethylation.
cheR group (cheR, frzF, ACPL_7131 [cheR], ACPL_7932 [cheR]) activates mcpA group by methylation.

[Genes]
ACPL_2995: multi-sensor signal transduction histidine kinase [K07636; EC 2.7.13.3]
phoR (ACPL_3448): sensory box histidine kinase PhoR [K07636; EC 2.7.13.3]
phoR (ACPL_4049): sensory box histidine kinase PhoR [K07636; EC 2.7.13.3]
phy1 (ACPL_4616): multi-sensor signal transduction histidine kinase [K07636; EC 2.7.13.3]
phoA (ACPL_6867): Alkaline phosphatase [K01077; EC 3.1.3.1]
phoD (ACPL_2830): alkaline phosphatase [K01113; EC 3.1.3.1]
[EC:3.1.3.1]
phoD (ACPL_6392): alkaline phosphatase [K01113; EC 3.1.3.1]
phoR (ACPL_7879): histidine kinase [K07768; EC 2.7.13.3]
ACPL_2245: Response regulator pleD [K07776]
ACPL_7878: Sensory transduction protein regX3 [K07776]
pstS (ACPL_7971): Phosphate-binding protein pstS [K02040]
ACPL_7899: Flagellin [K02406]
ACPL_4300: RNA polymerase sigma factor rpoD [K02405]
ACPL_6517: RNA polymerase sigma factor rpoD [K02405]
ACPL_6661: RNA polymerase sigma factor rpoD [K02405]
ACPL_6665: RNA polymerase sigma factor rpoD [K02405]
ACPL_7924: Chemotaxis protein motA [K02556]
ACPL_5696: putative transcriptional regulator ycf27 [K07667]
ACPL_7208: Response regulator mprA [K07667]
ctaA (ACPL_1869): Heme [K02259; EC 1.17.99.9]
ACPL_5192: two-component system, OmpR family, sensor histidine kinase MprB [K07653; EC 2.7.13.3]
mprA (ACPL_5193): Response regulator mprA [K07669]
ACPL_2903: peptidase S1 and S6 chymotrypsin/Hap [K08372; EC 3.4.21.-]
pepD (ACPL_7539): PepD-like putative serine protease [K08372; EC 3.4.21.-]
ACPL_7841: peptidase S1 and S6 chymotrypsin/Hap [K08372; EC 3.4.21.-]
mtrB (ACPL_1067): two-component system, OmpR family, sensor histidine kinase MtrB [K07654; EC 2.7.13.3]
ACPL_1066: Transcriptional regulatory protein yycF [K07670]
ACPL_3425: Phosphate regulon transcriptional regulatory protein phoB [K07670]
ACPL_6800: yclJ-like uncharacterized transcriptional regulatory protein [K07670]
dnaA (ACPL_116): Chromosomal replication initiator protein dnaA [K02313]
vanY (ACPL_1556): peptidase M15B and M15C dd-carboxypeptidase VanY/endolysin [K07260; EC 3.4.17.14]
ACPL_278: D-alanyl-D-alanine carboxypeptidase [K07260; EC 3.4.17.14]
ACPL_7154: malate dehydrogenase (oxaloacetate-decarboxylating) [K00027; EC 1.1.1.38]
ACPL_7551: malate dehydrogenase (oxaloacetate-decarboxylating) [K00027; EC 1.1.1.38]
csrA (ACPL_7894): carbon storage regulator [K03563]
ACPL_3339: two-component system, NarL family, sensor histidine kinase DesK [K07778; EC 2.7.13.3]
ACPL_3817: two-component system, NarL family, sensor histidine kinase DesK [K07778; EC 2.7.13.3]
ACPL_4298: two-component system, NarL family, sensor histidine kinase DesK [K07778; EC 2.7.13.3]
ACPL_3818: two-component system, NarL family, response regulator DesR [K07693]
ACPL_4117: Transcriptional regulatory protein uhpA [K07693]
ACPL_4299: yfiK-like uncharacterized transcriptional regulatory protein [K07693]
ACPL_5661: two-component system, NarL family, response regulator DesR [K07693]
ACPL_4155: GAF sensor signal transduction histidine kinase [K07682; EC 2.7.13.3]
ACPL_4156: Transcriptional regulatory protein degU [K07695]
ACPL_479: pilus assembly protein CpaF [K02283; EC 7.4.2.8]
ACPL_5893: Lipid
ACPL_480: hypothetical protein [K12510]
ACPL_5892: type II secretion system protein [K12510]
ACPL_481: type II secretion system protein [K12511]
ACPL_5891: type II secretion system protein [K12511]
glnD (ACPL_7302): uridylyltransferase [K00990; EC 2.7.7.59]
glnB (ACPL_7303): Nitrogen regulatory protein P-II [K04751]
ACPL_1564: glutamine synthetase [K01915; EC 6.3.1.2]
glnA (ACPL_1578): glutamine synthetase [K01915; EC 6.3.1.2]
gs1 (ACPL_2404): glutamine synthetase [K01915; EC 6.3.1.2]
ACPL_7231: glutamine synthetase [K01915; EC 6.3.1.2]
fadA (ACPL_2501): acetyl-CoA C-acetyltransferase [K00626; EC 2.3.1.9]
ACPL_5497: acetyl-CoA C-acetyltransferase [K00626; EC 2.3.1.9]
ACPL_5738: acetyl-CoA C-acetyltransferase [K00626; EC 2.3.1.9]
ACPL_7418: acetyl-CoA C-acetyltransferase [K00626; EC 2.3.1.9]
ACPL_948: acetyl-CoA C-acetyltransferase [K00626; EC 2.3.1.9]
dctA (ACPL_7099): C4-dicarboxylate transport protein [K11103]
fimA (ACPL_1126): Fimbrial protein [K02650]
cheR (ACPL_2726): chemotaxis protein methyltransferase CheR [K00575, K13924; EC 2.1.1.80, 2.1.1.80, 3.1.1.61]
frzF (ACPL_5137): chemotaxis protein methyltransferase CheR [K00575; EC 2.1.1.80]
ACPL_7131: chemotaxis protein methyltransferase CheR [K00575; EC 2.1.1.80]
ACPL_7932: chemotaxis protein methyltransferase CheR [K00575; EC 2.1.1.80]
ACPL_1451: Methyl-accepting chemotaxis protein mcpB [K03406]
mcpA (ACPL_1486): Biofilm dispersion protein bdlA [K03406]
ACPL_1996: Laminin subunit beta-2 [K03406]
tas (ACPL_2160): Methyl-accepting chemotaxis aspartate transducer [K03406]
ACPL_2194: Methyl-accepting chemotaxis protein mcpB [K03406]
ACPL_2446: Methyl-accepting chemotaxis protein tlpC [K03406]
ACPL_2489: Methyl-accepting chemotaxis protein mcpA [K03406]
ACPL_2497: methyl-accepting chemotaxis protein [K03406]
tse (ACPL_2764): Methyl-accepting chemotaxis serine transducer [K03406]
ACPL_2784: methyl-accepting chemotaxis protein [K03406]
ACPL_3036: Methyl-accepting chemotaxis protein III [K03406]
ACPL_3087: Methyl-accepting chemotaxis protein mcpB [K03406]
ACPL_3647: methyl-accepting chemotaxis protein [K03406]
ACPL_3709: methyl-accepting chemotaxis protein [K03406]
ACPL_4176: Methyl-accepting chemotaxis protein II [K03406]
ACPL_4219: Methyl-accepting chemotaxis protein I [K03406]
ACPL_4489: Methyl-accepting chemotaxis protein III [K03406]
ACPL_4842: methyl-accepting chemotaxis sensory transducer [K03406]
ACPL_4894: Putative sensory transducer protein [K03406]
mcp (ACPL_4948): Methyl-accepting chemotaxis protein mcpA [K03406]
ACPL_5411: methyl-accepting chemotaxis protein [K03406]
tas (ACPL_5459): Methyl-accepting chemotaxis aspartate transducer [K03406]
ACPL_5488: methyl-accepting chemotaxis protein [K03406]
ACPL_5836: Methyl-accepting chemotaxis protein mcpA [K03406]
ACPL_5908: Methyl-accepting chemotaxis protein mcpB [K03406]
ACPL_628: Methyl-accepting chemotaxis protein mcpB [K03406]
htr8 (ACPL_6359): Methyl-accepting chemotaxis protein 4 [K03406]
mcpB (ACPL_7126): Methyl-accepting chemotaxis protein II [K03406]
mcp2 (ACPL_7135): Laminin subunit alpha-3 [K03406]
ACPL_1485: Chemotaxis protein cheW [K03408]
ACPL_2203: Chemotaxis protein cheW [K03408]
ACPL_5136: Chemotaxis protein cheV [K03408]
ACPL_5138: Chemotaxis protein cheW [K03408]
cheW (ACPL_7134): Chemotaxis protein cheW [K03408]
ACPL_7935: Chemotaxis protein cheW [K03408]
ACPL_5140: two-component system, chemotaxis family, sensor kinase CheA [K03407; EC 2.7.13.3]
cheA (ACPL_7129): two-component system, chemotaxis family, sensor kinase CheA [K03407; EC 2.7.13.3]
ACPL_7936: two-component system, chemotaxis family, sensor kinase CheA [K03407; EC 2.7.13.3]
cheY (ACPL_7127): Transcriptional regulatory protein resD [K03413]
ACPL_7130: putative transcriptional regulator ycf27 [K03413]
ACPL_7929: Ycf27-like probable transcriptional regulator [K03413]
ACPL_7931: putative transcriptional regulator ycf27 [K03413]
cheB (ACPL_2253): two-component system, chemotaxis family, response regulator CheB [K03412; EC 3.1.1.61, 3.5.1.44]
cheB (ACPL_2727): two-component system, chemotaxis family, response regulator CheB [K03412; EC 3.1.1.61, 3.5.1.44]
cheB (ACPL_2730): two-component system, chemotaxis family, response regulator CheB [K03412; EC 3.1.1.61, 3.5.1.44]
cheB (ACPL_3327): two-component system, chemotaxis family, response regulator CheB [K03412; EC 3.1.1.61, 3.5.1.44]
ACPL_5141: two-component system, chemotaxis family, response regulator CheB [K03412; EC 3.1.1.61, 3.5.1.44]
ACPL_7133: two-component system, chemotaxis family, response regulator CheB [K03412; EC 3.1.1.61, 3.5.1.44]
ACPL_7933: two-component system, chemotaxis family, response regulator CheB [K03412; EC 3.1.1.61, 3.5.1.44]
tcsA (ACPL_1382): PAS/PAC sensor hybrid histidine kinase [K13587; EC 2.7.13.3]
ACPL_2379: PAS/PAC sensor hybrid histidine kinase [K13587; EC 2.7.13.3]
cckA (ACPL_3395): multi-sensor hybrid histidine kinase [K13587; EC 2.7.13.3]
ACPL_3421: multi-sensor hybrid histidine kinase [K13587; EC 2.7.13.3]
ACPL_6738: multi-sensor hybrid histidine kinase [K13587; EC 2.7.13.3]
ACPL_8227: multi-sensor hybrid histidine kinase [K13587; EC 2.7.13.3]
ACPL_1681: Anaerobic regulatory protein [K10914]
hlyX (ACPL_8104): Regulatory protein hlyX [K10914]
cydA (ACPL_3032): cytochrome bd-I oxidase subunit I [K00425; EC 7.1.1.7]
cydB (ACPL_3033): cytochrome bd-I oxidase subunit II [K00426; EC 7.1.1.7]
ACPL_7459: protein-tyrosine phosphatase [K25307; EC 3.1.3.48]
ACPL_8155: UDP-N-acetylglucosamine 2-epimerase [K01791; EC 5.1.3.14]
ybhC (ACPL_3159): putative pectinesterase [K01051; EC 3.1.1.11]
ACPL_5019: pectinesterase [K01051; EC 3.1.1.11]
ACPL_5719: pectinesterase [K01051; EC 3.1.1.11]
ACPL_1206: glycoside hydrolase family 9 [K01179; EC 3.2.1.4]
ACPL_2145: glycoside hydrolase family 6 [K01179; EC 3.2.1.4]
cel1 (ACPL_2890): glycoside hydrolase family 9 [K01179; EC 3.2.1.4]
ACPL_3251: putative secreted endoglucanase [K01179; EC 3.2.1.4]
ACPL_4099: cellulase [K01179; EC 3.2.1.4]
bglC (ACPL_5177): glycoside hydrolase family protein [K01179; EC 3.2.1.4]
ACPL_5577: putative secreted endoglucanase [K01179; EC 3.2.1.4]
ACPL_6130: glycoside hydrolase family protein [K01179; EC 3.2.1.4]
bglC (ACPL_6177): glycoside hydrolase family protein [K01179; EC 3.2.1.4]
celA (ACPL_6337): Endoglucanase celA [K01179; EC 3.2.1.4]
ACPL_5345: glycoside hydrolase family protein [K19668; EC 3.2.1.91]
ACPL_2449: hypothetical protein [K20976]
